Membrane Lipid Metabolism in an organism or community that the file does not name
Subsystem of CHCC5614 (Chrats-Melkonian/mi_cheese), a genome-scale metabolic model of an organism or community that the file does not name. It holds 22 reactions and 13 genes.
The model file names no subsystems; reactions are grouped by the subsystem or pathway that their identifiers have in BiGG, VMH, KEGG or MetaCyc, so a group may be only a fragment of its pathway.

1. Acetyl-CoA C-acyltransferase (decanoyl-CoA) (r) (ACACT5r), EC 2.3.1.9
   3-Oxododecanoyl-CoA + Coenzyme A -> Acetyl-CoA + Decanoyl-CoA (n-C10:0CoA)  (cytosol)
   Genes: CHCC5614_ID_3_76 or CHCC5614_ID_41_33

2. Acetyl-CoA C-acetyltransferase (ACACT1r), EC 2.3.1.9
   2 Acetyl-CoA <-> Acetoacetyl-CoA + Coenzyme A  (cytosol)
   Genes: CHCC5614_ID_3_76 or CHCC5614_ID_41_33

3. Acetyl-CoA C-acyltransferase (butanoyl-CoA) (r) (ACACT2r), EC 2.3.1.9
   Acetyl-CoA + Butanoyl-CoA <-> 3-Oxohexanoyl-CoA + Coenzyme A  (cytosol)
   Genes: CHCC5614_ID_3_76 or CHCC5614_ID_41_33

4. Acetyl-CoA C-acyltransferase (hexanoyl-CoA) (r) (ACACT3r), EC 2.3.1.9
   Acetyl-CoA + Hexanoyl-CoA (n-C6:0CoA) <-> 3-Oxooctanoyl-CoA + Coenzyme A  (cytosol)
   Genes: CHCC5614_ID_3_76 or CHCC5614_ID_41_33

5. Acetyl-CoA C-acyltransferase (octanoyl-CoA) (r) (ACACT4r), EC 2.3.1.9
   Acetyl-CoA + Octanoyl-CoA (n-C8:0CoA) <-> 3-Oxodecanoyl-CoA + Coenzyme A  (cytosol)
   Genes: CHCC5614_ID_3_76 or CHCC5614_ID_41_33

6. Acetyl-CoA C-acyltransferase (dodecanoyl-CoA) (r) (ACACT6r), EC 2.3.1.9
   Acetyl-CoA + Dodecanoyl-CoA (n-C12:0CoA) <-> 3-Oxotetradecanoyl-CoA + Coenzyme A  (cytosol)
   Genes: CHCC5614_ID_3_76 or CHCC5614_ID_41_33

7. Acetyl-CoA C-acyltransferase (tetradecanoyl-CoA) (r) (ACACT7r), EC 2.3.1.9
   Acetyl-CoA + Tetradecanoyl-CoA (n-C14:0CoA) <-> 3-Oxohexadecanoyl-CoA + Coenzyme A  (cytosol)
   Genes: CHCC5614_ID_3_76 or CHCC5614_ID_41_33

8. Acetyl-CoA acyltransferase (hexadecanoyl-CoA), (r) (ACACT8r)
   3-Oxooctadecanoyl-CoA + Coenzyme A <-> Acetyl-CoA + Palmitoyl-CoA (n-C16:0CoA)  (cytosol)
   Genes: CHCC5614_ID_41_33

9. Acetyl-CoA carboxylase (ACCOAC), EC 6.4.1.2
   Acetyl-CoA + ATP + Bicarbonate -> ADP + H+ + Malonyl-CoA + Phosphate  (cytosol)
   Genes: CHCC5614_ID_27_67 or (CHCC5614_ID_27_63 and CHCC5614_ID_27_64) or (CHCC5614_ID_27_63 and CHCC5614_ID_27_65) or (CHCC5614_ID_27_63 and CHCC5614_ID_27_64 and CHCC5614_ID_27_65)

10. Malonyl-CoA-ACP transacylase (MCOATA), EC 2.3.1.86
   Acyl carrier protein + Malonyl-CoA <-> Coenzyme A + Malonyl-[acyl-carrier protein]  (cytosol)
   Genes: CHCC5614_ID_27_70 and CHCC5614_ID_27_71

11. Fatty acid biosynthesis (n-C12:0) (C120SN)
   Acetoacetyl-ACP + 14 H+ + 4 Malonyl-[acyl-carrier protein] + 10 Nicotinamide adenine dinucleotide phosphate - reduced -> 4 Acyl carrier protein + 4 CO2 + Dodecanoyl-ACP (n-C12:0ACP) + 5 H2O + 10 Nicotinamide adenine dinucleotide phosphate  (cytosol)
   Genes: CHCC5614_ID_27_49

12. Acetyl-CoA ACP transacylase (ACOATA), EC 2.3.1.86
   Acyl carrier protein + Acetyl-CoA <-> Acetyl-ACP + Coenzyme A  (cytosol)
   Genes: CHCC5614_ID_27_71 and CHCC5614_ID_27_72

13. Beta-ketoacyl-ACP synthase (KAS14), EC 2.3.1.86
   Acetyl-ACP + H+ + Malonyl-[acyl-carrier protein] -> Acyl carrier protein + Acetoacetyl-ACP + CO2  (cytosol)
   Genes: CHCC5614_ID_27_68

14. Fatty acid biosynthesis (n-C14:0) (C140SN)
   Acetoacetyl-ACP + 17 H+ + 5 Malonyl-[acyl-carrier protein] + 12 Nicotinamide adenine dinucleotide phosphate - reduced -> 5 Acyl carrier protein + 5 CO2 + 6 H2O + Myristoyl-ACP (n-C14:0ACP) + 12 Nicotinamide adenine dinucleotide phosphate  (cytosol)
   Genes: CHCC5614_ID_27_49

15. Fatty acid biosynthesis (n-C14:1) (C141SN)
   Acetoacetyl-ACP + 16 H+ + 5 Malonyl-[acyl-carrier protein] + 11 Nicotinamide adenine dinucleotide phosphate - reduced -> 5 Acyl carrier protein + 5 CO2 + 6 H2O + 11 Nicotinamide adenine dinucleotide phosphate + Cis-tetradec-7-enoyl-[acyl-carrier protein] (n-C14:1)  (cytosol)
   Genes: CHCC5614_ID_27_49

16. Fatty acid biosynthesis (n-C16:0) (C160SN)
   Acetoacetyl-ACP + 20 H+ + 6 Malonyl-[acyl-carrier protein] + 14 Nicotinamide adenine dinucleotide phosphate - reduced -> 6 Acyl carrier protein + 6 CO2 + 7 H2O + 14 Nicotinamide adenine dinucleotide phosphate + Palmitoyl-ACP (n-C16:0ACP)  (cytosol)
   Genes: CHCC5614_ID_27_49

17. Fatty acid biosynthesis (n-C16:1) (C161SN)
   Acetoacetyl-ACP + 19 H+ + 6 Malonyl-[acyl-carrier protein] + 13 Nicotinamide adenine dinucleotide phosphate - reduced -> 6 Acyl carrier protein + 6 CO2 + 7 H2O + Cis-hexadec-9-enoyl-[acyl-carrier protein] (n-C16:1) + 13 Nicotinamide adenine dinucleotide phosphate  (cytosol)
   Genes: CHCC5614_ID_27_49

18. Fatty acid biosynthesis (n-C18:1) (C181SN)
   Acetoacetyl-ACP + 22 H+ + 7 Malonyl-[acyl-carrier protein] + 15 Nicotinamide adenine dinucleotide phosphate - reduced -> 7 Acyl carrier protein + 7 CO2 + 8 H2O + 15 Nicotinamide adenine dinucleotide phosphate + Cis-octadec-11-enoyl-[acyl-carrier protein] (n-C18:1)  (cytosol)
   Genes: CHCC5614_ID_27_49

19. 3-hydroxy-myristoyl-ACP synthesis (KAS16)
   Dodecanoyl-ACP (n-C12:0ACP) + 2 H+ + Malonyl-[acyl-carrier protein] + Nicotinamide adenine dinucleotide phosphate - reduced -> (R)-3-Hydroxytetradecanoyl-[acyl-carrier protein] + Acyl carrier protein + CO2 + Nicotinamide adenine dinucleotide phosphate  (cytosol)
   Genes: CHCC5614_ID_27_49 or CHCC5614_ID_27_68 or (CHCC5614_ID_27_68 and CHCC5614_ID_27_69) or (CHCC5614_ID_27_68 and CHCC5614_ID_37_73)

20. Beta-ketoacyl-ACP synthase (2) (KAS15), EC 2.3.1.180
   Acetyl-CoA + H+ + Malonyl-[acyl-carrier protein] -> Acetoacetyl-ACP + CO2 + Coenzyme A  (cytosol)
   Genes: CHCC5614_ID_27_68 or CHCC5614_ID_27_72

21. Malonyl-ACP decarboxylase (MACPD), EC 4.1.1.87
   H+ + Malonyl-[acyl-carrier protein] -> Acetyl-ACP + CO2  (cytosol)
   Genes: CHCC5614_ID_27_68

22. Acyl-CoA dehydrogenase (decanoyl-CoA) (ACOAD4f), EC 1.3.99.3
   Decanoyl-CoA (n-C10:0CoA) + Flavin adenine dinucleotide oxidized <-> Trans-Dec-2-enoyl-CoA + Flavin adenine dinucleotide reduced  (cytosol)

Genes: CHCC5614_ID_3_76, CHCC5614_ID_41_33, CHCC5614_ID_27_67, CHCC5614_ID_27_63, CHCC5614_ID_27_64, CHCC5614_ID_27_65, CHCC5614_ID_27_71, CHCC5614_ID_27_72, CHCC5614_ID_27_49, CHCC5614_ID_27_68, CHCC5614_ID_27_69, CHCC5614_ID_37_73, CHCC5614_ID_27_70